protocatechuate degradation II (ortho-cleavage pathway) in an organism or community that the file does not name
Subsystem of bin_026 (David-Lee86/min-com-choc), a genome-scale metabolic model of an organism or community that the file does not name. It holds 4 reactions and 1 gene.

1. Protocatechuate:oxygen 3,4-oxidoreductase (decyclizing) (PROTOCATECHUATE-34-DIOXYGENASE-RXN)
   dioxygen + protocatechuate => 2 H+ + 3-carboxy-cis,cis-muconate  (cytosol)

2. 2-Carboxy-2,5-dihydro-5-oxofuran-2-acetate lyase (decyclizing) (5.5.1.2-RXN)
   H+ + 3-carboxy-cis,cis-muconate => (2-carboxy-2,5-dihydro-5-oxofuran-2-yl)-acetate  (cytosol)
   Genes: bin_026_contig110_87_467_-

3. 4-Carboxymuconolactone carboxy-lyase (4-CARBOXYMUCONOLACTONE-DECARBOXYLASE-RXN)
   H+ + (2-carboxy-2,5-dihydro-5-oxofuran-2-yl)-acetate => CO2 + (4,5-dihydro-5-oxofuran-2-yl)-acetate  (cytosol)

4. 4-Carboxymethylbut-3-en-4-olide enol-lactonohydrolase (3-OXOADIPATE-ENOL-LACTONASE-RXN)
   H2O + (4,5-dihydro-5-oxofuran-2-yl)-acetate => H+ + 3-oxoadipate  (cytosol)